De Novo Triacylglycerol Biosynthesis TG(i-22:0/i-12:0/i-14:0) (SMP0042121, PW043025)

Organism: Homo sapiens
Category: Metabolic

Summary:
A triglyceride (TG, triacylglycerol, TAG, or triacylglyceride) is an ester derived from glycerol and three fatty acids. Triglycerides are the main constituents of body fat in humans and other animals, as well as vegetable fat. They are also present in the blood to enable the bidirectional transference of adipose fat and blood glucose from the liver, and are a major component of human skin oils. (Wikipedia) De novo biosynthesis of triglycerides is also known as the phosphatidic acid pathway, and it is mainly associated with the liver and adipose tissue. All membrane-localized enzymes are coloured dark green in the image. First, dihydroxyacetone phosphate (or glycerone phosphate) from glycolysis is used by the cytosolic enzyme glycerol-3-phosphate dehydrogenase [NAD(+)] to synthesize sn-glycerol 3-phosphate. Second, the mitochondrial outer membrane enzyme glycerol-3-phosphate acyltransferase esterifies an acyl-group to the sn-1 position of sn-glycerol 3-phosphate to form 1-acyl-sn-glycerol 3-phosphate (lysophosphatidic acid or LPA). The next three steps are localized to the endoplasmic reticulum membrane. The enzyme 1-acyl-sn-glycerol-3-phosphate acyltransferase converts LPA into phosphatidic acid (1,2-diacyl-sn-glycerol 3-phosphate) by esterifying an acyl-group to the sn-2 position of the glycerol backbone. Next, magnesium-dependent phosphatidate phosphatase catalyzes the conversion of phosphatidic acid into diacylglycerol. Last, the enzyme diacylglycerol O-acyltransferase synthesizes triacylglycerol from diacylglycerol and a fatty acyl-CoA.

Steps:
1. NADH + Dihydroxyacetone phosphate + Hydrogen Ion => NAD + Glycerol 3-phosphate; catalyst: Glycerol-3-phosphate dehydrogenase [NAD(+)], cytoplasmic (GPD1)
2. Isodocosanoyl-CoA + Glycerol 3-phosphate => Coenzyme A + LPA(i-22:0/0:0); catalyst: Glycerol-3-phosphate acyltransferase 1, mitochondrial (GPAM)
3. LPA(i-22:0/0:0) + Isododecanoyl-CoA => Coenzyme A + PA(i-22:0/i-12:0); catalyst: 1-acyl-sn-glycerol-3-phosphate acyltransferase alpha (AGPAT1)
4. Water + PA(i-22:0/i-12:0) => DG(i-22:0/i-12:0/0:0) + Phosphate; catalyst: Phosphatidate phosphatase LPIN1 (LPIN1)
5. DG(i-22:0/i-12:0/0:0) + Isotetradecanoyl-CoA => Coenzyme A + TG(i-22:0/i-12:0/i-14:0); catalyst: Diacylglycerol O-acyltransferase 1 (DGAT1)

Linked pathways:
Glycolysis via Dihydroxyacetone phosphate

Proteins:
Glycerol-3-phosphate acyltransferase 1, mitochondrial (GPAM, Q9HCL2); Glycerol-3-phosphate dehydrogenase [NAD(+)], cytoplasmic (GPD1, P21695); 1-acyl-sn-glycerol-3-phosphate acyltransferase alpha (AGPAT1, Q99943); Diacylglycerol O-acyltransferase 1 (DGAT1, O75907); Phosphatidate phosphatase LPIN1 (LPIN1, Q14693)

Metabolites:
Coenzyme A; DG(i-22:0/i-12:0/0:0); Dihydroxyacetone phosphate; Glycerol 3-phosphate; Hydrogen Ion; Isodocosanoyl-CoA; Isododecanoyl-CoA; Isotetradecanoyl-CoA; LPA(i-22:0/0:0); NAD; NADH; PA(i-22:0/i-12:0); Phosphate; TG(i-22:0/i-12:0/i-14:0); Water

References:
PMID 18238778, PMID 21873652, PMID 16214399, PMID 8944226, PMID 24549054, PMID 7772607, PMID 14702039, PMID 17974005